Fatty acid elongation in Limosilactobacillus reuteri
Subsystem of Lactobacillus reuteri strain IRT (Tjmoutinho/Lactobacillus), a genome-scale metabolic model of Limosilactobacillus reuteri. It holds 13 reactions and 2 genes.
The model file names no subsystems; reactions are grouped by the subsystem or pathway that their identifiers have in BiGG, VMH, KEGG or MetaCyc, so a group may be only a fragment of its pathway.

1. (S)-3-Hydroxyhexadecanoyl-CoA:NAD+ oxidoreductase (rxn03239_c), EC 1.1.1.211, 1.1.1.35
   NAD + (S)-3-Hydroxyhexadecanoyl-CoA ⇌ NADH + H+ + 3-Oxopalmitoyl-CoA  (cytosol)
   Genes: 1598_.SBML_DOT__peg_._110 or 1598_.SBML_DOT__peg_._110

2. myristoyl-CoA:acetylCoA C-myristoyltransferase (rxn02804_c), EC 2.3.1.155, 2.3.1.16
   Acetyl-CoA + Myristoyl-CoA ⇌ CoA + 3-Oxopalmitoyl-CoA  (cytosol)
   Genes: 1598_.SBML_DOT__peg_._56

3. Hexanoyl-CoA:acetyl-CoA C-acyltransferase (rxn03248_c), EC 2.3.1.16
   Acetyl-CoA + Hexanoyl-CoA ⇌ CoA + 3-Oxooctanoyl-CoA  (cytosol)
   Genes: 1598_.SBML_DOT__peg_._56

4. (S)-Hydroxyoctanoyl-CoA:NAD+ oxidoreductase (rxn03246_c), EC 1.1.1.211, 1.1.1.35
   NAD + (S)-Hydroxyoctanoyl-CoA ⇌ NADH + H+ + 3-Oxooctanoyl-CoA  (cytosol)
   Genes: 1598_.SBML_DOT__peg_._110 or 1598_.SBML_DOT__peg_._110

5. (S)-3-Hydroxytetradecanoyl-CoA:NAD+ oxidoreductase (rxn06777_c), EC 1.1.1.211, 1.1.1.35
   NAD + (S)-3-Hydroxytetradecanoyl-CoA ⇌ NADH + H+ + 3-Oxotetradecanoyl-CoA  (cytosol)
   Genes: 1598_.SBML_DOT__peg_._110 or 1598_.SBML_DOT__peg_._110

6. Lauroyl-CoA:acetyl-CoA C-acyltransferase (rxn06510_c), EC 2.3.1.16
   Acetyl-CoA + Lauroyl-CoA ⇌ CoA + 3-Oxotetradecanoyl-CoA  (cytosol)
   Genes: 1598_.SBML_DOT__peg_._56

7. (S)-Hydroxydecanoyl-CoA:NAD+ oxidoreductase (rxn03244_c), EC 1.1.1.211, 1.1.1.35
   NAD + (S)-Hydroxydecanoyl-CoA ⇌ NADH + H+ + 3-Oxodecanoyl-CoA  (cytosol)
   Genes: 1598_.SBML_DOT__peg_._110 or 1598_.SBML_DOT__peg_._110

8. Octanoyl-CoA:acetyl-CoA C-acyltransferase (rxn02680_c), EC 2.3.1.16
   Acetyl-CoA + Octanoyl-CoA ⇌ CoA + 3-Oxodecanoyl-CoA  (cytosol)
   Genes: 1598_.SBML_DOT__peg_._56

9. Decanoyl-CoA:acetyl-CoA C-acyltransferase (rxn03243_c), EC 2.3.1.16
   Acetyl-CoA + Decanoyl-CoA ⇌ CoA + 3-Oxododecanoyl-CoA  (cytosol)
   Genes: 1598_.SBML_DOT__peg_._56

10. (S)-3-Hydroxydodecanoyl-CoA:NAD+ oxidoreductase (rxn03242_c), EC 1.1.1.211, 1.1.1.35
   NAD + (S)-3-Hydroxydodecanoyl-CoA ⇌ NADH + H+ + 3-Oxododecanoyl-CoA  (cytosol)
   Genes: 1598_.SBML_DOT__peg_._110 or 1598_.SBML_DOT__peg_._110

11. (3S)-3-Hydroxyacyl-CoA:NAD+ oxidoreductase (rxn06037_c), EC 1.1.1.-, 1.1.1.211, 1.1.1.35
   NAD + (S)-3-Hydroxyacyl-CoA ⇌ NADH + H+ + 3-Oxoacyl-CoA  (cytosol)
   Genes: 1598_.SBML_DOT__peg_._110

12. (S)-Hydroxyhexanoyl-CoA:NAD+ oxidoreductase (rxn03249_c), EC 1.1.1.211, 1.1.1.35
   NAD + (S)-Hydroxyhexanoyl-CoA ⇌ NADH + H+ + 3-Oxohexanoyl-CoA  (cytosol)
   Genes: 1598_.SBML_DOT__peg_._110 or 1598_.SBML_DOT__peg_._110

13. butanoyl-CoA:acetyl-CoA C-butanoyltransferase (rxn00874_c), EC 2.3.1.16, 2.3.1.9
   Acetyl-CoA + Butyryl-CoA ⇌ CoA + 3-Oxohexanoyl-CoA  (cytosol)
   Genes: 1598_.SBML_DOT__peg_._56 or 1598_.SBML_DOT__peg_._56